Path2Models BMID000000140695: Ascorbate and aldarate metabolism
Organism: Erysipelothrix rhusiopathiae (strain Fujisawa)
7 reactions and 8 genes.
The model assigns no subsystems; reactions are grouped by the KEGG pathway of their KEGG reaction, so a group may be only a fragment of its pathway. Arrows are two-way because the pipeline did not curate directions.

reaction | equation | compartment | EC | gene rule | PMID
L-ribulose-5-phosphate 4-epimerase | D-xylulose 5-phosphate(2-) <-> L-ribulose 5-phosphate(2-) | intracellular | 5.1.3.4 | araD | -
L-ribulose-5-phosphate 3-epimerase | L-xylulose 5-phosphate(2-) <-> L-ribulose 5-phosphate(2-) | intracellular | 5.-.-.-, 5.1.3.1, 5.1.3.22 | ERH_RS03695 | -
2,5-dioxopentanoate:NADP+ 5-oxidoreductase | H2O + NADP(+) + 2,5-dioxopentanoate <-> 2 H(+) + 2-oxoglutarate + NADPH | intracellular | 1.2.1.-, 1.2.1.26, 1.2.1.3 | ERH_RS08530 | -
R07671 | ascorbate + Protein N(pi)-phospho-L-histidine <-> Protein histidine + L-ascorbate-6-phosphate | intracellular | 2.7.1.69 | ERH_RS03675 or ulaA or ERH_RS03685 | -
R07677 | H2O + L-ascorbate-6-phosphate <-> H(+) + 3-dehydro-L-gulonate 6-phosphate | intracellular | 3.1.1.- | ulaG | -
3-dehydro-L-gulonate-6-phosphate carboxy-lyase | H(+) + 3-dehydro-L-gulonate 6-phosphate <-> L-xylulose 5-phosphate(2-) + CO(2) | intracellular | 4.1.1.85 | ERH_RS03690 | -
D-Glucuronolactone:NAD+ oxidoreductase | 3 H(+) + NADH(2-) + D-glucarate <-> D-glucurono-6,3-lactone + 2 H2O + NAD(+) | intracellular | 1.2.1.3 | ERH_RS08530 | -

Genes: ERH_RS03690, araD, ERH_RS03695, ERH_RS08530, ERH_RS03675, ulaA, ERH_RS03685, ulaG